Carbon fixation pathways in prokaryotes in Brachyspira pilosicoli P43/6/78
Subsystem of Path2Models BMID000000142618, a genome-scale metabolic model of Brachyspira pilosicoli P43/6/78. It holds 18 reactions and 26 genes.
The model assigns no subsystems; reactions are grouped by the KEGG pathway of their KEGG reaction, so a group may be only a fragment of its pathway. Arrows are two-way because the pipeline did not curate directions.

- H2O + fumarate(2-) <-> (S)-malate in the intracellular. (S)-malate hydro-lyase (fumarate-forming) (EC 4.2.1.2), encoded by BPP43_08750 or BPP43_08755.
- H2O + cis-aconitate(3-) <-> isocitrate(3-) in the intracellular. isocitrate hydro-lyase (cis-aconitate-forming) (EC 4.2.1.3), encoded by BPP43_01185.
- CO(2) + 2-oxoglutarate + NADPH <-> NADP(+) + isocitrate(3-) in the intracellular. Isocitrate:NADP+ oxidoreductase (decarboxylating) (EC 1.1.1.42), encoded by BPP43_01190.
- (6R)-5,10-methylenetetrahydrofolate + NADP(+) <-> (6R)-5,10-methenyltetrahydrofolate + NADPH in the intracellular. 5,10-methylenetetrahydrofolate:NADP+ oxidoreductase (EC 1.5.1.5), encoded by BPP43_08910.
- H2O + (6R)-5,10-methenyltetrahydrofolate <-> H(+) + 10-formyltetrahydrofolate(2-) in the intracellular. 5,10-Methenyltetrahydrofolate 5-hydrolase (decyclizing) (EC 3.5.4.9, 6.3.4.3), encoded by BPP43_08910.
- ATP + formate + (6S)-5,6,7,8-tetrahydrofolate <-> 10-formyltetrahydrofolate(2-) + ADP + phosphate in the intracellular. Formate:tetrahydrofolate ligase (ADP-forming) (EC 3.5.4.9, 6.3.4.3), encoded by BPP43_06745 or BPP43_08320 or BPP43_09130.
- H2O + cis-aconitate(3-) <-> citrate in the intracellular. citrate hydro-lyase (cis-aconitate-forming) (EC 4.2.1.3, 4.2.1.4), encoded by BPP43_01185.
- CoA + citrate + ATP <-> acetyl-CoA(4-) + oxaloacetate + ADP + phosphate in the intracellular. acetyl-CoA:oxaloacetate C-acetyltransferase [(pro-S)-carboxymethyl-forming, ADP-phosphorylating] (EC 2.3.3.8, 4.1.3.6), encoded by BPP43_01195.
- H(+) + CO(2) + reduced ferredoxin + acetyl-CoA(4-) <-> CoA + oxidized ferredoxin + pyruvate in the intracellular. pyruvate:ferredoxin 2-oxidoreductase (CoA-acetylating) (EC 1.2.7.-, 1.2.7.1), encoded by BPP43_10395 or BPP43_10400.
- 2 H(+) + CO(2) + 2 reduced ferredoxin + succinyl-CoA(5-) <-> CoA + 2 oxidized ferredoxin + 2-oxoglutarate in the intracellular. 2-oxoglutarate:ferredoxin oxidoreductase (decarboxylating) (EC 1.2.7.3), encoded by BPP43_07670 or BPP43_07675 or BPP43_07680 or BPP43_07685.
- CO(2) + reduced ferredoxin <-> oxidized ferredoxin + H2O + carbon monoxide(1+) in the intracellular. carbon-monoxide,water:ferredoxin oxidoreductase (EC 1.2.7.4), encoded by BPP43_11560.
- pyruvate + ATP + bicarbonate <-> H(+) + oxaloacetate + ADP + phosphate in the intracellular. Pyruvate:carbon-dioxide ligase (ADP-forming) (EC 6.4.1.1), encoded by BPP43_02865 or BPP43_02860 or BPP43_02870.
- H(+) + oxaloacetate + phosphate <-> CO(2) + H2O + phosphoenolpyruvate in the intracellular. phosphate:oxaloacetate carboxy-lyase (adding phosphate;phosphoenolpyruvate-forming) (EC 4.1.1.31), encoded by BPP43_05050.
- H2O + pyruvate + ATP <-> 2 H(+) + AMP + phosphoenolpyruvate + phosphate in the intracellular. ATP:pyruvate,water phosphotransferase (EC 2.7.9.2), encoded by BPP43_00335.
- CoA + acetoacetyl-CoA(4-) <-> 2 acetyl-CoA(4-) in the intracellular. Acetyl-CoA:acetyl-CoA C-acetyltransferase (EC 2.3.1.16, 2.3.1.9), encoded by BPP43_07555 or BPP43_11975.
- CoA + acetyl phosphate(2-) <-> acetyl-CoA(4-) + phosphate in the intracellular. acetyl-CoA:phosphate acetyltransferase (EC 2.3.1.8), encoded by BPP43_04200.
- H(+) + NADH(2-) + acetoacetyl-CoA(4-) <-> (S)-3-hydroxybutanoyl-CoA(4-) + NAD(+) in the intracellular. (S)-3-Hydroxybutanoyl-CoA:NAD+ oxidoreductase (EC 1.1.1.157, 1.1.1.211, 1.1.1.35), encoded by BPP43_11635.
- H2O + crotonoyl-CoA(4-) <-> (S)-3-hydroxybutanoyl-CoA(4-) in the intracellular. (S)-3-Hydroxybutanoyl-CoA hydro-lyase (EC 4.2.1.-, 4.2.1.116, 4.2.1.17, 4.2.1.55), encoded by BPP43_11630.